Path2Models BMID000000142774: Aminoacyl-tRNA biosynthesis
Organism: Flexibacter litoralis (strain ATCC 23117 / DSM 6794 / NBRC 15988 / NCIMB 1366 / Sio-4)
23 reactions and 25 genes.
The model assigns no subsystems; reactions are grouped by the KEGG pathway of their KEGG reaction, so a group may be only a fragment of its pathway. Arrows are two-way because the pipeline did not curate directions.

reaction | equation | compartment | EC | gene rule | PMID
MNXR55425_i: 10-Formyltetrahydrofolate:L-methionyl-tRNA N-formyltransferase | (6S)-5,6,7,8-tetrahydrofolate + N-formylmethionyl-tRNA(fMet) <-> 10-formyltetrahydrofolate(2-) + Met-tRNA(Met) | intracellular | 2.1.2.9 | Fleli_0327 | -
MNXR48613_i: L-Methionine:tRNAMet ligase (AMP-forming) | H(+) + diphosphate(3-) + AMP + Met-tRNA(Met) <-> ATP + L-methionine zwitterion + tRNA(Met) | intracellular | 6.1.1.10 | Fleli_1376 | -
MNXR55176_i: L-Cysteine:tRNA(Cys) ligase (AMP-forming) | H(+) + ATP + L-cysteine zwitterion + tRNA(Cys) <-> diphosphate(3-) + AMP + L-cysteinyl-tRNA(Cys) | intracellular | 6.1.1.16 | Fleli_0965 | -
MNXR48752_i: L-glutamate:tRNA(Glu) ligase (AMP-forming) | ATP + L-glutamate + tRNA(Glu) <-> diphosphate(3-) + AMP + L-glutamyl-tRNA(Glu) | intracellular | 6.1.1.17, 6.1.1.24 | Fleli_1583 or Fleli_2452 | -
MNXR59559_i: Glu-tRNA(Gln):L-glutamine amido-ligase(ADP-forming) | H2O + ATP + L-glutamine zwitterion + L-glutamyl-tRNA(Glu) <-> 2 H(+) + ADP + L-glutamate + Gln-tRNA(Gln) + phosphate | intracellular | 6.3.5.7 | Fleli_0999 or Fleli_2205 or Fleli_2770 | -
MNXR36000_i: Asp-tRNA(Asn):L-glutamine amido-ligase (ADP-forming) | H2O + ATP + L-glutamine zwitterion + L-aspartyl-tRNA(Asn) <-> 2 H(+) + ADP + L-glutamate + Asn-tRNA(Asn) + phosphate | intracellular | 6.3.5.6 | Fleli_0999 or Fleli_2205 or Fleli_2770 | -
MNXR48605_i: L-Asparagine:tRNA(Asn) ligase (AMP-forming) | H(+) + diphosphate(3-) + AMP + Asn-tRNA(Asn) <-> L-asparagine zwitterion + ATP + tRNA(Asn) | intracellular | 6.1.1.22 | Fleli_2040 | -
MNXR48610_i: L-Isoleucine:tRNA(Ile) ligase (AMP-forming) | H(+) + diphosphate(3-) + AMP + L-isoleucyl-tRNA(Ile) <-> L-isoleucine zwitterion + ATP + tRNA(Ile) | intracellular | 6.1.1.5 | Fleli_1866 | -
MNXR48609_i: L-Histidine:tRNA(His) ligase (AMP-forming) | H(+) + diphosphate(3-) + AMP + L-histidyl-tRNA(His) <-> L-histidine zwitterion + ATP + tRNA(His) | intracellular | 6.1.1.21 | Fleli_1161 | -
MNXR48614_i: L-Phenylalanine:tRNA(Ala) ligase (AMP-forming) | H(+) + diphosphate(3-) + AMP + L-phenylalanyl-tRNA(Phe) <-> ATP + tRNA(Phe) + L-phenylalanine | intracellular | 6.1.1.20 | Fleli_0108 or Fleli_2009 | -
MNXR48603_i: L-Arginine:tRNA(Arg) ligase (AMP-forming) | 2 H(+) + diphosphate(3-) + AMP + Arg-tRNA(Arg) <-> ATP + L-argininium(1+) + tRNA(Arg) | intracellular | 6.1.1.19 | Fleli_3846 | -
MNXR48608_i: glycine:tRNA(Gly) ligase (AMP-forming) | H(+) + diphosphate(3-) + AMP + glycyl-tRNA(Gly) <-> glycine + ATP + tRNA(Gly) | intracellular | 6.1.1.14 | Fleli_0216 | -
MNXR55086_i: L-Aspartate:tRNA(Asp) ligase (AMP-forming) | ATP + L-aspartate(1-) + tRNA(Asp) <-> diphosphate(3-) + AMP + L-aspartyl-tRNA(Asn) | intracellular | 6.1.1.12, 6.1.1.23 | Fleli_0729 | -
MNXR48615_i: L-Serine:tRNA(Ser) ligase (AMP-forming) | H(+) + diphosphate(3-) + AMP + L-seryl-tRNA(Ser) <-> ATP + L-serine + tRNA(Ser) | intracellular | 6.1.1.11 | Fleli_3818 | -
MNXR60695_i: L-serine:tRNASec ligase (AMP-forming) | H(+) + ATP + L-serine + tRNA(Sec) <-> diphosphate(3-) + AMP + L-seryl-tRNA(Sec) | intracellular | 6.1.1.11 | Fleli_3818 | -
MNXR50045_i: L-Valine:tRNAVal ligase (AMP-forming) | H(+) + diphosphate(3-) + AMP + L-valyl-tRNA(Val) <-> L-valine zwitterion + ATP + tRNA(Val) | intracellular | 6.1.1.9 | Fleli_0539 | -
MNXR39686_i: L-Alanine:tRNA(Ala) ligase (AMP-forming) | H(+) + diphosphate(3-) + AMP + Ala-tRNA(Ala) <-> ATP + L-alanine zwitterion + tRNA(Ala) | intracellular | 6.1.1.7 | Fleli_0760 | -
MNXR55679_i: L-Lysine:tRNALys ligase (AMP-forming) | H(+) + ATP + L-lysinium(1+) + MNXM95609 <-> diphosphate(3-) + AMP + L-lysyl-tRNA(Lys) | intracellular | 6.1.1.6 | Fleli_3954 | -
MNXR48611_i: L-Leucine:tRNA(Leu) ligase (AMP-forming) | H(+) + diphosphate(3-) + AMP + Leu-tRNA(Leu) <-> L-leucine zwitterion + ATP + tRNA(Leu) | intracellular | 6.1.1.4 | Fleli_1072 | -
MNXR48616_i: L-Threonine:tRNA(Thr) ligase (AMP-forming) | H(+) + diphosphate(3-) + AMP + L-threonyl-tRNA(Thr) <-> L-threonine zwitterion + ATP + tRNA(Thr) | intracellular | 6.1.1.3 | Fleli_3198 | -
MNXR48617_i: L-Tryptophan -tRNA(Trp) ligase (AMP-forming) | H(+) + diphosphate(3-) + AMP + L-tryptophyl-tRNA(Trp) <-> ATP + tRNA(Trp) + L-tryptophan zwitterion | intracellular | 6.1.1.2 | Fleli_0588 | -
MNXR39679_i: L-Tyrosine:tRNA(Tyr) ligase (AMP-forming) | H(+) + diphosphate(3-) + AMP + L-tyrosyl-tRNA(Tyr) <-> ATP + L-tyrosine zwitterion + tRNA(Tyr) | intracellular | 6.1.1.1 | Fleli_2763 | -
MNXR39691_i: L-proline:tRNA(Pro) ligase (AMP-forming) | H(+) + diphosphate(3-) + AMP + L-prolyl-tRNA(Pro) <-> L-proline + ATP + tRNA(Pro) | intracellular | 6.1.1.15 | Fleli_3250 | -